L-isoleucine biosynthesis III in an organism or community that the file does not name
Subsystem of GCA_000828055.2 (dienerlab/2026_strain_course), a genome-scale metabolic model of an organism or community that the file does not name. It holds 22 reactions and 21 genes.

1. methyloxaloacetate carboxy-lyase (2-oxobutanoate-forming) (rxn00736_c0), EC 4.1.1.112
   H+ + Methyloxaloacetate -> CO2 + 2-Oxobutyrate  (cytosol)
   Genes: CP010523_2_1819 or CP010523_2_4349 or CP010523_2_4350 or CP010523_2_468 or CP010523_2_469 or CP010523_2_49

2. (S)-2-Aceto-2-hydroxybutanoate pyruvate-lyase (carboxylating) (rxn03194_c0), EC 2.2.1.6
   2-Hydroxyethyl-ThPP + 2-Oxobutyrate <-> TPP + 2-Aceto-2-hydroxybutanoate  (cytosol)
   Genes: (CP010523_2_2142 or CP010523_2_27 or CP010523_2_3469 or CP010523_2_4292 or CP010523_2_4954) and CP010523_2_4291

3. pyruvate:thiamin diphosphate acetaldehydetransferase (decarboxylating) (rxn00011_c0), EC 1.2.4.1
   H+ + Pyruvate + TPP -> CO2 + 2-Hydroxyethyl-ThPP  (cytosol)
   Genes: (CP010523_2_2142 or CP010523_2_27 or CP010523_2_3469 or CP010523_2_4292 or CP010523_2_4954) and (CP010523_2_4113 or CP010523_2_4291) and CP010523_2_4114

4. 2-Acetolactate pyruvate-lyase (carboxylating) (rxn02185_c0), EC 2.2.1.6
   ALCTT + TPP <-> Pyruvate + 2-Hydroxyethyl-ThPP  (cytosol)
   Genes: (CP010523_2_2142 or CP010523_2_27 or CP010523_2_3469 or CP010523_2_4292 or CP010523_2_4954) and CP010523_2_4291

5. pyruvate:pyruvate acetaldehydetransferase (decarboxylating) (rxn00003_c0), EC 2.2.1.6
   H+ + 2 Pyruvate -> CO2 + ALCTT  (cytosol)
   Genes: (CP010523_2_2142 or CP010523_2_27 or CP010523_2_3469 or CP010523_2_4292 or CP010523_2_4954) and CP010523_2_4291

6. 2,3-Dihydroxy-3-methylbutanoate:NADP+ oxidoreductase (isomerizing) (rxn02186_c0), EC 1.1.1.86
   H+ + ALCTT + NADPH -> NADP + 2,3-Dihydroxy-isovalerate  (cytosol)
   Genes: CP010523_2_4948

7. 2,3-Dihydroxy-3-methylbutanoate hydro-lyase (rxn00898_c0), EC 4.2.1.9
   2,3-Dihydroxy-isovalerate -> H2O + 3-Methyl-2-oxobutanoate  (cytosol)
   Genes: CP010523_2_1818 or CP010523_2_4951

8. L-Valine:2-oxoglutarate aminotransferase (rxn00903_c0), EC 2.6.1.6, 2.6.1.42
   2-Oxoglutarate + L-Valine <-> L-Glutamate + 3-Methyl-2-oxobutanoate  (cytosol)
   Genes: CP010523_2_2829 or CP010523_2_3417 or CP010523_2_4799 or CP010523_2_4952

9. L-Leucine:2-oxoglutarate aminotransferase (rxn00806_c0), EC 2.6.1.6, 2.6.1.42
   2-Oxoglutarate + L-Leucine <-> L-Glutamate + 4MOP  (cytosol)
   Genes: CP010523_2_2829 or CP010523_2_3417 or CP010523_2_4799 or CP010523_2_4952

10. L-Isoleucine:2-oxoglutarate aminotransferase (rxn01575_c0), EC 2.6.1.6, 2.6.1.42
   2-Oxoglutarate + L-Isoleucine <-> L-Glutamate + 3MOP  (cytosol)
   Genes: CP010523_2_2829 or CP010523_2_3417 or CP010523_2_4799 or CP010523_2_4952

11. (R)-2,3-Dihydroxy-3-methylbutanoate:NADP+ oxidoreductase (isomerizing) (rxn03068_c0), EC 1.1.1.86
   NADP + 2,3-Dihydroxy-isovalerate <-> H+ + NADPH + 2-Oxo-3-hydroxyisovalerate  (cytosol)
   Genes: CP010523_2_4948

12. (S)-2-Acetolactate methylmutase (rxn15511_c0), EC 1.1.1.86
   (2S)-2-hydroxy-2-methyl-3-oxobutanoate <-> 2-Oxo-3-hydroxyisovalerate  (cytosol)
   Genes: CP010523_2_4948

13. pyruvate:2-oxobutanoate acetaldehydetransferase (decarboxylating) (rxn08043_c0), EC 2.2.1.6
   H+ + Pyruvate + 2-Oxobutyrate -> CO2 + 2-Aceto-2-hydroxybutanoate  (cytosol)
   Genes: (CP010523_2_2142 or CP010523_2_27 or CP010523_2_3469 or CP010523_2_4292 or CP010523_2_4954) and CP010523_2_4291

14. (S)-2-Aceto-2-hydroxybutanoate:NADP+ oxidoreductase (isomerizing) (rxn03436_c0), EC 1.1.1.86
   2-Aceto-2-hydroxybutanoate <-> (R)-3-Hydroxy-3-methyl-2-oxopentanoate  (cytosol)
   Genes: CP010523_2_4948

15. (R)-2,3-Dihydroxy-3-methylpentanoate:NADP+ oxidoreductase (isomerizing) (rxn03435_c0), EC 1.1.1.86
   NADP + 2,3-Dihydroxy-3-methylvalerate <-> H+ + NADPH + (R)-3-Hydroxy-3-methyl-2-oxopentanoate  (cytosol)
   Genes: CP010523_2_4948

16. ketol-acid reductoisomerase (2-Acetolactate) (rxn08764_c0), EC 1.1.1.86
   H+ + NADPH + 2-Aceto-2-hydroxybutanoate <-> NADP + 2,3-Dihydroxy-3-methylvalerate  (cytosol)
   Genes: CP010523_2_4948

17. (R)-2,3-Dihydroxy-3-methylpentanoate hydro-lyase (rxn03437_c0), EC 4.2.1.9
   2,3-Dihydroxy-3-methylvalerate -> H2O + 3MOP  (cytosol)
   Genes: CP010523_2_1818 or CP010523_2_4951

18. dihydroxy-acid dehydratase (2,3-dihydroxy-3-methylpentanoate) (rxn09889_c0), EC 4.2.1.9
   2,3-Dihydroxy-3-methylvalerate -> H2O + (R)-2-Oxo-3-methylpentanoate  (cytosol)
   Genes: CP010523_2_1818 or CP010523_2_4951

19. pyruvate:pyruvate acetaldehydetransferase (decarboxylating) (rxn15021_c0), EC 2.2.1.6
   H+ + 2 Pyruvate -> CO2 + (2S)-2-hydroxy-2-methyl-3-oxobutanoate  (cytosol)
   Genes: (CP010523_2_2142 or CP010523_2_27 or CP010523_2_3469 or CP010523_2_4292 or CP010523_2_4954) and CP010523_2_4291

20. (R)-2,3-Dihydroxy-3-methylbutanoate:NADP+ oxidoreductase (isomerizing) (rxn15466_c0), EC 1.1.1.86
   NADP + (2R)-2,3-dihydroxy-3-methylbutanoate <-> H+ + NADPH + (2S)-2-hydroxy-2-methyl-3-oxobutanoate  (cytosol)
   Genes: CP010523_2_4948

21. (S)-2-Acetolactate pyruvate-lyase (carboxylating) (rxn15491_c0), EC 2.2.1.6
   TPP + (2S)-2-hydroxy-2-methyl-3-oxobutanoate <-> Pyruvate + 2-Hydroxyethyl-ThPP  (cytosol)
   Genes: (CP010523_2_2142 or CP010523_2_27 or CP010523_2_3469 or CP010523_2_4292 or CP010523_2_4954) and CP010523_2_4291

22. (R)-2,3-Dihydroxy-3-methylbutanoate hydro-lyase (rxn15467_c0), EC 4.2.1.9
   (2R)-2,3-dihydroxy-3-methylbutanoate -> H2O + 3-Methyl-2-oxobutanoate  (cytosol)
   Genes: CP010523_2_1818 or CP010523_2_4951